bigg_universe (cdanielmachado/carveme): Valine, leucine and isoleucine biosynthesis
Organism: an organism or community that the file does not name
10 reactions.
The model file names no subsystems; reactions are grouped by the subsystem or pathway that their identifiers have in BiGG, VMH, KEGG or MetaCyc, so a group may be only a fragment of its pathway.

reaction | equation | compartment | EC | gene rule | PMID
IP3DH | 3-Carboxy-3-hydroxy-4-methylpentanoate ⇌ 3-Carboxy-2-hydroxy-4-methylpentanoate + H2O | cytosol | - | - | -
Ketol-acid reductoisomerase,  3-Hydroxy-3-methyl-2-oxobutanoic acid forming | (S)-2-Acetolactate ⇌ 3-Hydroxy-3-methyl-2-oxobutanoic acid | chloroplast | 1.1.1.86, 5.4.99.3 | - | -
Ketol-acid reductoisomerase, (R)-2,3-Dihydroxy-3-methylbutanoate forming | 3-Hydroxy-3-methyl-2-oxobutanoic acid + H+ + NADPH ⇌ (R)-2,3-Dihydroxy-3-methylbutanoate + NADP+ | chloroplast | 1.1.1.86 | - | -
Dihydroxy-acid dehydratase, 3-Methyl-2-oxobutanoate, chloroplast | (R)-2,3-Dihydroxy-3-methylbutanoate ⇌ 3-Methyl-2-oxobutanoate + H2O | chloroplast | 4.2.1.9 | - | -
Threonine ammonia-lyase | L-Threonine ⇌ 2-Oxobutanoate + Ammonium | chloroplast | 4.3.1.19 | - | -
Acetolactate synthase, 2-Aceto-2-hydroxybutanoate forming | 2-(alpha-Hydroxyethyl)thiamine diphosphate + 2-Oxobutanoate ⇌ (S)-2-Aceto-2-hydroxybutanoate + Thiamine diphosphate | chloroplast | 2.2.1.6 | - | -
Ketol-acid reductoisomerase | (S)-2-Aceto-2-hydroxybutanoate ⇌ (R)-3-Hydroxy-3-methyl-2-oxopentanoate | chloroplast | 1.1.1.86, 5.4.99.3 | - | -
Ketol-acid reductoisomerase, (R)-2,3-Dihydroxy-3-methylpentanoate forming | (R)-3-Hydroxy-3-methyl-2-oxopentanoate + H+ + NADPH ⇌ (R)-2,3-Dihydroxy-3-methylpentanoate + NADP+ | chloroplast | 1.1.1.86 | - | -
Dihydroxy-acid dehydratase, chloroplast | (R)-2,3-Dihydroxy-3-methylpentanoate ⇌ (S)-3-Methyl-2-oxopentanoate + H2O | chloroplast | 4.2.1.9 | - | -
Valine---tRNA ligase, chloroplast | ATP + TRNA(Val) + L-Valine ⇌ AMP + Diphosphate + L-Valyl-tRNA(Val) | chloroplast | 6.1.1.9 | - | -